Pentose phosphate pathway in Bacteroidales bacterium UBA4298
Subsystem of 1950563.0 (lanl/friendlyNets), a genome-scale metabolic model of Bacteroidales bacterium UBA4298. It holds 11 reactions and 15 genes.
The model file names no subsystems; reactions are grouped by the subsystem or pathway that their identifiers have in BiGG, VMH, KEGG or MetaCyc, so a group may be only a fragment of its pathway.

1. ATP:D-ribose 5-phosphotransferase (rxn00772_c0), EC 2.7.1.15
   ATP + D-Ribose => ADP + H+ + ribose-5-phosphate  (cytosol)
   Genes: MDA3822277.1 or MDA3821414.1 or MDA3822548.1

2. Sedoheptulose-7-phosphate:D-glyceraldehyde-3-phosphate glycolaldehyde transferase (rxn01200_c0), EC 2.2.1.1
   Glyceraldehyde3-phosphate + Sedoheptulose7-phosphate <=> ribose-5-phosphate + D-Xylulose5-phosphate  (cytosol)
   Genes: MDA3821252.1 or MDA3823165.1 or MDA3824085.1

3. ATP:D-ribose-5-phosphate diphosphotransferase (rxn00770_c0), EC 2.7.6.1
   ATP + ribose-5-phosphate => AMP + H+ + PRPP  (cytosol)

4. D-Ribulose-5-phosphate 3-epimerase (rxn01116_c0), EC 5.1.3.1
   D-Ribulose5-phosphate <=> D-Xylulose5-phosphate  (cytosol)
   Genes: MDA3821562.1

5. D-Xylulose 5-phosphate D-glyceraldehyde-3-phosphate-lyase (adding phosphate; acetyl-phosphate-forming) (rxn01187_c0), EC 4.1.2.22, 4.1.2.9
   Phosphate + D-Xylulose5-phosphate => H2O + Glyceraldehyde3-phosphate + Acetylphosphate  (cytosol)
   Genes: MDA3823457.1

6. 2-dehydro-3-deoxy-D-gluconate-6-phosphate D-glyceraldehyde-3-phosphate-lyase (rxn03884_c0), EC 4.1.2.-, 4.1.2.14
   2-Keto-3-deoxy-6-phosphogluconate <=> Pyruvate + Glyceraldehyde3-phosphate  (cytosol)
   Genes: MDA3822013.1

7. sedoheptulose-7-phosphate:D-glyceraldehyde-3-phosphate glyceronetransferase (rxn01333_c0), EC 2.2.1.2
   Glyceraldehyde3-phosphate + Sedoheptulose7-phosphate <=> D-fructose-6-phosphate + D-Erythrose4-phosphate  (cytosol)
   Genes: MDA3824284.1 or MDA3822174.1

8. ATP:2-dehydro-3-deoxy-D-gluconate 6-phosphotransferase (rxn01123_c0), EC 2.7.1.178, 2.7.1.45
   ATP + 2-keto-3-deoxygluconate => ADP + H+ + 2-Keto-3-deoxy-6-phosphogluconate  (cytosol)
   Genes: MDA3823051.1

9. 6-Phospho-D-glucono-1,5-lactone lactonohydrolase (rxn01476_c0), EC 3.1.1.31
   6-phospho-D-glucono-1-5-lactone + H2O => 6-Phospho-D-gluconate + H+  (cytosol)
   Genes: MDA3822135.1 or MDA3822102.1

10. Deoxyribokinase (rxn01987_c0), EC 2.7.1.15
   deoxyribose-5-phosphate + ADP + H+ <=> ATP + Thyminose  (cytosol)
   Genes: MDA3822277.1 or MDA3821414.1 or MDA3822548.1

11. D-Glucono-1,5-lactone lactonohydrolase (rxn01107_c0), EC 3.1.1.17
   Gluconolactone + H2O => H+ + GLCN  (cytosol)
   Genes: MDA3822321.1

Genes: MDA3822013.1, MDA3822277.1, MDA3821414.1, MDA3822548.1, MDA3823051.1, MDA3821562.1, MDA3822135.1, MDA3822102.1, MDA3824284.1, MDA3822174.1, MDA3823457.1, MDA3821252.1, MDA3823165.1, MDA3824085.1, MDA3822321.1